Biosynthesis of cofactors - Rousettus aegyptiacus (Egyptian rousette)
KEGG pathway ray01240
Organism: Rousettus aegyptiacus (Egyptian rousette) (Eukaryotes > Animals > Mammals > Chiroptera)
Projected from a reference pathway through KEGG orthologs, so not all of it need apply to this organism.
Class: Pathway map

Heme biosynthesis, animals and fungi, glycine => heme (module M00868, complete in this genome)
Step 1: Glycine => 5-Aminolevulinate. Succinyl-CoA + Glycine <=> 5-Aminolevulinate + CoA + CO2 (R00830, EC 2.3.1.37). Catalysed by 5-aminolevulinate synthase: ALAS1 (107504164), ALAS2 (107506598).
Step 2: 5-Aminolevulinate => Porphobilinogen. 2 5-Aminolevulinate <=> Porphobilinogen + 2 H2O (R00036, EC 4.2.1.24). Catalysed by porphobilinogen synthase: ALAD (107500759).
Step 3: Porphobilinogen => Hydroxymethylbilane. 4 Porphobilinogen + H2O <=> Hydroxymethylbilane + 4 Ammonia (R00084, EC 2.5.1.61). Catalysed by hydroxymethylbilane synthase: HMBS (107507924).
Step 4: Hydroxymethylbilane => Uroporphyrinogen III. Hydroxymethylbilane <=> Uroporphyrinogen III + H2O (R03165, EC 4.2.1.75). Catalysed by uroporphyrinogen-III synthase: UROS (107512573).
Step 5: Uroporphyrinogen III => Coproporphyrinogen III. Uroporphyrinogen III <=> Coproporphyrinogen III + 4 CO2 (R03197, EC 4.1.1.37). Catalysed by uroporphyrinogen decarboxylase: UROD (107499386).
Step 6: Coproporphyrinogen III => Protoporphyrinogen IX. Coproporphyrinogen III + Oxygen <=> Protoporphyrinogen IX + 2 CO2 + 2 H2O (R03220, EC 1.3.3.3). Catalysed by coproporphyrinogen III oxidase: CPOX (107505592).
Step 7: Protoporphyrinogen IX => Protoporphyrin. Protoporphyrinogen IX + 3 Oxygen <=> Protoporphyrin + 3 Hydrogen peroxide (R03222, EC 1.3.3.4). Catalysed by protoporphyrinogen/coproporphyrinogen III oxidase: PPOX (107504674).
Step 8: Protoporphyrin => Heme. Protoporphyrin + Fe2+ <=> Heme + 2 H+ (R00310, EC 4.98.1.1). Catalysed by protoporphyrin/coproporphyrin ferrochelatase: FECH (107502192).

NAD biosynthesis, tryptophan => quinolinate => NAD (module M00912, complete in this genome)
Step 1: L-Tryptophan => L-Formylkynurenine. L-Tryptophan + Oxygen <=> L-Formylkynurenine (R00678, EC 1.13.11.11, 1.13.11.52). Catalysed by tryptophan 2,3-dioxygenase: TDO2 (107507533); indoleamine 2,3-dioxygenase: IDO1 (107501321), IDO2 (107501322).
Step 2: L-Formylkynurenine => L-Kynurenine. L-Formylkynurenine + H2O <=> Formate + L-Kynurenine (R01959, EC 3.5.1.9). Catalysed by arylformamidase: AFMID (107510032).
Step 3: L-Kynurenine => 3-Hydroxy-L-kynurenine. L-Kynurenine + Oxygen + NADPH + H+ <=> 3-Hydroxy-L-kynurenine + NADP+ + H2O (R01960, EC 1.14.13.9). Catalysed by kynurenine 3-monooxygenase: KMO (107521744).
Step 4: 3-Hydroxy-L-kynurenine => 3-Hydroxyanthranilate. 3-Hydroxy-L-kynurenine + H2O <=> 3-Hydroxyanthranilate + L-Alanine (R02668, EC 3.7.1.3). Catalysed by kynureninase: KYNU (107505932).
Step 5: 3-Hydroxyanthranilate => 2-Amino-3-carboxymuconate semialdehyde. 3-Hydroxyanthranilate + Oxygen <=> 2-Amino-3-carboxymuconate semialdehyde (R02665, EC 1.13.11.6). Catalysed by 3-hydroxyanthranilate 3,4-dioxygenase: HAAO (107509592).
Step 6: 2-Amino-3-carboxymuconate semialdehyde => Quinolinate. Quinolinate + H2O <=> 2-Amino-3-carboxymuconate semialdehyde (R04293). Non-enzymatic.
Step 7: Quinolinate => Nicotinate D-ribonucleotide. Nicotinate D-ribonucleotide + Diphosphate + CO2 <=> Quinolinate + 5-Phospho-alpha-D-ribose 1-diphosphate (R03348, EC 2.4.2.19). Catalysed by nicotinate-nucleotide pyrophosphorylase (carboxylating): QPRT (107515879).
Step 8: Nicotinate D-ribonucleotide => Deamino-NAD+. ATP + Nicotinate D-ribonucleotide <=> Diphosphate + Deamino-NAD+ (R03005, EC 2.7.7.1, 2.7.7.18). Catalysed by nicotinamide mononucleotide adenylyltransferase: NMNAT3 (107509422), NMNAT2 (107511297), NMNAT1 (107520157).
Step 9: Deamino-NAD+ => NAD+. ATP + Deamino-NAD+ + L-Glutamine + H2O <=> AMP + Diphosphate + NAD+ + L-Glutamate (R00257, EC 6.3.5.1). Catalysed by NAD+ synthase (glutamine-hydrolysing): NADSYN1 (107503294).

Ubiquinone biosynthesis, eukaryotes, 4-hydroxybenzoate + polyprenyl-PP => ubiquinone (module M00128, complete in this genome)
Step 1: 4-Hydroxybenzoate + all-trans-Polyprenyl diphosphate => 4-Hydroxy-3-polyprenylbenzoate. all-trans-Polyprenyl diphosphate + 4-Hydroxybenzoate <=> 4-Hydroxy-3-polyprenylbenzoate + Diphosphate (R05000, EC 2.5.1.39). Catalysed by 4-hydroxybenzoate polyprenyltransferase: COQ2 (107516472).
Step 2: 4-Hydroxy-3-polyprenylbenzoate => 3,4-Dihydroxy-5-polyprenylbenzoate. 4-Hydroxy-3-polyprenylbenzoate + 2 Reduced [2Fe-2S] ferredoxin + Oxygen + 2 H+ <=> 3,4-Dihydroxy-5-polyprenylbenzoate + 2 Oxidized [2Fe-2S] ferredoxin + H2O (R08770, EC 1.14.15.45). Catalysed by 4-hydroxy-3-polyprenylbenzoate 5-hydroxylase / 2-methoxy-6-polyprenylphenol 4-hydroxylase: COQ6 (107505027).
Step 3: 3,4-Dihydroxy-5-polyprenylbenzoate => 3-Methoxy-4-hydroxy-5-polyprenylbenzoate. 3,4-Dihydroxy-5-polyprenylbenzoate + S-Adenosyl-L-methionine <=> 3-Methoxy-4-hydroxy-5-polyprenylbenzoate + S-Adenosyl-L-homocysteine (R08771, EC 2.1.1.114). Catalysed by polyprenyldihydroxybenzoate methyltransferase / 3-demethylubiquinol 3-O-methyltransferase: COQ3 (107514366).
Step 4: 3-Methoxy-4-hydroxy-5-polyprenylbenzoate => 2-Polyprenyl-6-methoxyphenol. 3-Methoxy-4-hydroxy-5-polyprenylbenzoate <=> 2-Polyprenyl-6-methoxyphenol + CO2 (R08772, EC 4.1.1.130). Catalysed by 4-hydroxy-3-methoxy-5-polyprenylbenzoate decarboxylase: COQ4 (107500717).
Step 5: 2-Polyprenyl-6-methoxyphenol => 2-Methoxy-6-all-trans-polyprenyl-1,4-benzoquinol. 2-Polyprenyl-6-methoxyphenol + 2 Reduced [2Fe-2S] ferredoxin + Oxygen + 2 H+ <=> 2-Methoxy-6-all-trans-polyprenyl-1,4-benzoquinol + 2 Oxidized [2Fe-2S] ferredoxin + H2O (R13426, EC 1.14.15.46). Catalysed by 4-hydroxy-3-polyprenylbenzoate 5-hydroxylase / 2-methoxy-6-polyprenylphenol 4-hydroxylase: COQ6.
Step 6: 2-Methoxy-6-all-trans-polyprenyl-1,4-benzoquinol => 5-Methoxy-2-methyl-3-(all-trans-polyprenyl)benzene-1,4-diol. S-Adenosyl-L-methionine + 2-Methoxy-6-all-trans-polyprenyl-1,4-benzoquinol <=> S-Adenosyl-L-homocysteine + 5-Methoxy-2-methyl-3-(all-trans-polyprenyl)benzene-1,4-diol (R09737, EC 2.1.1.201). Catalysed by 2-methoxy-6-polyprenyl-1,4-benzoquinol methylase: COQ5 (107501248).
Step 7: 5-Methoxy-2-methyl-3-(all-trans-polyprenyl)benzene-1,4-diol => 2-Polyprenyl-3-methyl-6-methoxy-1,4-benzoquinone. Reaction R13456. No gene is listed for this step.
Step 8: 2-Polyprenyl-3-methyl-6-methoxy-1,4-benzoquinone => 2-Polyprenyl-3-methyl-5-hydroxy-6-methoxy-1,4-benzoquinone. 2-Polyprenyl-3-methyl-6-methoxy-1,4-benzoquinone + NADH + Oxygen <=> 2-Polyprenyl-3-methyl-5-hydroxy-6-methoxy-1,4-benzoquinone + NAD+ + H2O (R13408, EC 1.14.13.253). Catalysed by 3-demethoxyubiquinone 3-hydroxylase (NADH): COQ7 (107516842).
Step 9: 2-Polyprenyl-3-methyl-5-hydroxy-6-methoxy-1,4-benzoquinone => Ubiquinone. 2-Polyprenyl-3-methyl-5-hydroxy-6-methoxy-1,4-benzoquinone + S-Adenosyl-L-methionine <=> Ubiquinone + S-Adenosyl-L-homocysteine (R08781, EC 2.1.1.64). Catalysed by polyprenyldihydroxybenzoate methyltransferase / 3-demethylubiquinol 3-O-methyltransferase: COQ3.

Ascorbate biosynthesis, animals, glucose-1P => ascorbate (module M00129, complete in this genome)
Step 1: D-Glucose 1-phosphate => UDP-glucose. UTP + D-Glucose 1-phosphate <=> Diphosphate + UDP-glucose (R00289, EC 2.7.7.9). Catalysed by UTP--glucose-1-phosphate uridylyltransferase: UGP2 (107518306).
Step 2: UDP-glucose => UDP-glucuronate. UDP-glucose + H2O + 2 NAD+ <=> UDP-glucuronate + 2 NADH + 2 H+ (R00286, EC 1.1.1.22). Catalysed by UDPglucose 6-dehydrogenase: UGDH (107497764).
Step 3: UDP-glucuronate => beta-D-Glucuronoside. UDP-glucuronate + ROH <=> UDP + beta-D-Glucuronoside (R01383, EC 2.4.1.17). Catalysed by glucuronosyltransferase: 107499311, 107499312, UGT2A2 (107499313), 107508706, 107508708, 107508711, 107517819, 118613684.
Step 4: beta-D-Glucuronoside => D-Glucuronate. H2O + beta-D-Glucuronoside <=> D-Glucuronate + Alcohol (R01478, EC 3.2.1.31). Catalysed by beta-glucuronidase: GUSB (107507443).
Step 5: D-Glucuronate => L-Gulonate. L-Gulonate + NADP+ <=> D-Glucuronate + NADPH + H+ (R01481, EC 1.1.1.2). Catalysed by alcohol dehydrogenase (NADP+): AKR1A1 (107506894).
Step 6: L-Gulonate => L-Gulono-1,4-lactone. L-Gulono-1,4-lactone + H2O <=> L-Gulonate (R02933, EC 3.1.1.17). Catalysed by gluconolactonase: RGN (107501550).
Step 7: L-Gulono-1,4-lactone => Ascorbate. L-Gulono-1,4-lactone + Oxygen <=> L-xylo-Hexulonolactone + Hydrogen peroxide (R03184, EC 1.1.3.8). Catalysed by L-gulonolactone oxidase: 107510766. Then: Ascorbate <=> L-xylo-Hexulonolactone (R00647). Non-enzymatic. Alternatively: L-Gulono-1,4-lactone + Oxygen <=> Ascorbate + Hydrogen peroxide (R10053, EC 1.1.3.8). Catalysed by L-gulonolactone oxidase: 107510766.

Adenine ribonucleotide biosynthesis, IMP => ADP,ATP (module M00049, complete in this genome)
Step 1: IMP => N6-(1,2-Dicarboxyethyl)-AMP. GTP + IMP + L-Aspartate <=> GDP + Orthophosphate + N6-(1,2-Dicarboxyethyl)-AMP (R01135, EC 6.3.4.4). Catalysed by adenylosuccinate synthase: ADSS1 (107498401), ADSS2 (107513983).
Step 2: N6-(1,2-Dicarboxyethyl)-AMP => AMP. N6-(1,2-Dicarboxyethyl)-AMP <=> Fumarate + AMP (R01083, EC 4.3.2.2). Catalysed by adenylosuccinate lyase: ADSL (107500822).
Step 3: AMP => ADP. ATP + AMP <=> 2 ADP (R00127, EC 2.7.4.3). Catalysed by adenylate kinase: AK8 (107504573), AK2 (107513613), AK5 (107513896), AK4 (107517952), AK7 (107518328), AK1 (107520249); adenylate kinase: AK6 (107498736); adenylate/nucleoside-diphosphate kinase: AK9 (107505361). Alternatively: Nucleoside triphosphate + AMP <=> NDP + ADP (R00333, EC 2.7.4.10). Catalysed by nucleoside-triphosphate--adenylate kinase: AK3 (107507291).
Step 4: ADP => ATP. ATP + NDP <=> ADP + Nucleoside triphosphate (R00331, EC 2.7.4.6). Catalysed by nucleoside-diphosphate kinase: 107498731, 107498995, NME3 (107506078), NME4 (107506138), NME7 (107512754), NME6 (107513305); adenylate/nucleoside-diphosphate kinase: AK9.

Pyrimidine ribonucleotide biosynthesis, UMP => UDP/UTP,CDP/CTP (module M00052, complete in this genome)
Step 1: UMP <=> UDP. ATP + UMP <=> ADP + UDP (R00158, EC 2.7.4.14). Catalysed by UMP-CMP kinase: CMPK1 (107514029); UMP-CMP kinase 2, mitochondrial: CMPK2 (107498227).
Step 2: UDP <=> UTP. ATP + UDP <=> ADP + UTP (R00156, EC 2.7.4.6). Catalysed by nucleoside-diphosphate kinase: 107498731, 107498995, NME3, NME4, NME7, NME6; adenylate/nucleoside-diphosphate kinase: AK9.
Step 3: UTP => CTP. ATP + UTP + Ammonia <=> ADP + Orthophosphate + CTP (R00571, EC 6.3.4.2). Catalysed by CTP synthase: CTPS2 (107497134), CTPS1 (107508307). Alternatively: ATP + UTP + L-Glutamine + H2O <=> ADP + Orthophosphate + CTP + L-Glutamate (R00573, EC 6.3.4.2). Catalysed by CTP synthase: CTPS2, CTPS1.
Step 4: CTP <=> CDP. ATP + CDP <=> ADP + CTP (R00570, EC 2.7.4.6). Catalysed by nucleoside-diphosphate kinase: 107498731, 107498995, NME3, NME4, NME7, NME6; adenylate/nucleoside-diphosphate kinase: AK9.

C1-unit interconversion, eukaryotes (module M00141, complete in this genome)
Step 1: Tetrahydrofolate => 5,10-Methylenetetrahydrofolate. 5,10-Methylenetetrahydrofolate + Glycine + H2O <=> Tetrahydrofolate + L-Serine (R00945, EC 2.1.2.1). Catalysed by glycine hydroxymethyltransferase: SHMT2 (107501487), SHMT1 (107511081).
Step 2: 5,10-Methylenetetrahydrofolate <=> 5,10-Methenyltetrahydrofolate. 5,10-Methylenetetrahydrofolate + NADP+ <=> 5,10-Methenyltetrahydrofolate + NADPH (R01220, EC 1.5.1.5). Catalysed by methylenetetrahydrofolate dehydrogenase (NADP+) / methenyltetrahydrofolate cyclohydrolase / formyltetrahydrofolate synthetase: MTHFD1 (107509318). Alternatively: 5,10-Methylenetetrahydrofolate + NAD+ <=> 5,10-Methenyltetrahydrofolate + NADH (R01218, EC 1.5.1.15). Catalysed by methylenetetrahydrofolate dehydrogenase(NAD+) / 5,10-methenyltetrahydrofolate cyclohydrolase: MTHFD2 (107502906), MTHFD2L (107515314).
Step 3: 5,10-Methenyltetrahydrofolate <=> 10-Formyltetrahydrofolate. 5,10-Methenyltetrahydrofolate + H2O <=> 10-Formyltetrahydrofolate + H+ (R01655, EC 3.5.4.9). Catalysed by methylenetetrahydrofolate dehydrogenase (NADP+) / methenyltetrahydrofolate cyclohydrolase / formyltetrahydrofolate synthetase: MTHFD1; methylenetetrahydrofolate dehydrogenase(NAD+) / 5,10-methenyltetrahydrofolate cyclohydrolase: MTHFD2, MTHFD2L.
Step 4: 10-Formyltetrahydrofolate => Tetrahydrofolate. Tetrahydrofolate + Formate + ATP <=> ADP + Orthophosphate + 10-Formyltetrahydrofolate (R00943, EC 6.3.4.3). Catalysed by methylenetetrahydrofolate dehydrogenase (NADP+) / methenyltetrahydrofolate cyclohydrolase / formyltetrahydrofolate synthetase: MTHFD1; monofunctional C1-tetrahydrofolate synthase, mitochondrial: MTHFD1L (107513022).

Coenzyme A biosynthesis, pantothenate => CoA (module M00120, complete in this genome)
Step 1: Pantothenate => D-4'-Phosphopantothenate. ATP + Pantothenate <=> ADP + D-4'-Phosphopantothenate (R03018, EC 2.7.1.33). Catalysed by type II pantothenate kinase: PANK1 (107501618), PANK2 (107506020), PANK3 (107514070).
Step 2: D-4'-Phosphopantothenate => (R)-4'-Phosphopantothenoyl-L-cysteine. ATP + D-4'-Phosphopantothenate + L-Cysteine <=> AMP + Diphosphate + (R)-4'-Phosphopantothenoyl-L-cysteine (R04230, EC 6.3.2.51). Catalysed by phosphopantothenate---cysteine ligase (ATP): PPCS (107508300).
Step 3: (R)-4'-Phosphopantothenoyl-L-cysteine => Pantetheine 4'-phosphate. (R)-4'-Phosphopantothenoyl-L-cysteine <=> Pantetheine 4'-phosphate + CO2 (R03269, EC 4.1.1.36). Catalysed by phosphopantothenoylcysteine decarboxylase: PPCDC (107510522).
Step 4: Pantetheine 4'-phosphate => Dephospho-CoA. ATP + Pantetheine 4'-phosphate <=> Diphosphate + Dephospho-CoA (R03035, EC 2.7.7.3). Catalysed by phosphopantetheine adenylyltransferase / dephospho-CoA kinase: COASY (107513829).
Step 5: Dephospho-CoA => CoA. ATP + Dephospho-CoA <=> ADP + CoA (R00130, EC 2.7.1.24). Catalysed by phosphopantetheine adenylyltransferase / dephospho-CoA kinase: COASY.

Molybdenum cofactor biosynthesis, GTP => molybdenum cofactor (module M00880, complete in this genome)
Step 1: GTP => (8S)-3',8-Cyclo-7,8-dihydroguanosine 5'-triphosphate. GTP + S-Adenosyl-L-methionine + Reduced acceptor <=> (8S)-3',8-Cyclo-7,8-dihydroguanosine 5'-triphosphate + 5'-Deoxyadenosine + L-Methionine + Acceptor (R09394, EC 4.1.99.22). Catalysed by GTP 3',8-cyclase / cyclic pyranopterin monophosphate synthase: MOCS1 (107515461).
Step 2: (8S)-3',8-Cyclo-7,8-dihydroguanosine 5'-triphosphate => Precursor Z. (8S)-3',8-Cyclo-7,8-dihydroguanosine 5'-triphosphate + H2O <=> Precursor Z + Diphosphate (R11372, EC 4.6.1.17). Catalysed by GTP 3',8-cyclase / cyclic pyranopterin monophosphate synthase: MOCS1.
Step 3: Precursor Z => Molybdopterin. Precursor Z + 2 Thiocarboxy-[sulfur-carrier protein] <=> Molybdopterin + 2 Sulfur-carrier protein (R09395, EC 2.8.1.12). Catalysed by molybdopterin synthase catalytic subunit: MOCS2 (107509661).
Step 4: Molybdopterin => Adenylated molybdopterin. ATP + Molybdopterin <=> Diphosphate + Adenylated molybdopterin (R09726, EC 2.7.7.75). Catalysed by gephyrin: GPHN (107503251).
Step 5: Adenylated molybdopterin => Molybdoenzyme molybdenum cofactor. Adenylated molybdopterin + Molybdate <=> Molybdoenzyme molybdenum cofactor + AMP + H2O (R09735, EC 2.10.1.1). Catalysed by gephyrin: GPHN.

Lipoic acid biosynthesis, animals and bacteria, octanoyl-ACP => dihydrolipoyl-H => dihydrolipoyl-E2 (module M00883, complete in this genome)
Step 1: Octanoyl-[acp] => [Glycine cleavage system H]-N6-octanoyl-L-lysine. Octanoyl-[acp] + Glycine cleavage system H <=> [Glycine cleavage system H]-N6-octanoyl-L-lysine + Acyl-carrier protein (R12428, EC 2.3.1.181). Catalysed by lipoyl(octanoyl) transferase 2: LIPT2 (107519124).
Step 2: [Glycine cleavage system H]-N6-octanoyl-L-lysine => Dihydrolipoylprotein. [Glycine cleavage system H]-N6-octanoyl-L-lysine + [Fe-S] cluster scaffold protein carrying a [4Fe-4S]2+ cluster + 2 S-Adenosyl-L-methionine + 2 Reduced [2Fe-2S] ferredoxin + 8 H+ <=> Dihydrolipoylprotein + [Fe-S] cluster scaffold protein + 2 Hydrogen sulfide + 4 Fe2+ + 2 L-Methionine + 2 5'-Deoxyadenosine + 2 Oxidized [2Fe-2S] ferredoxin (R12424, EC 2.8.1.8). Catalysed by lipoyl synthase: LIAS (107497766).
Step 3: Dihydrolipoylprotein => Enzyme N6-(dihydrolipoyl)lysine. Dihydrolipoylprotein + Lipoyl-carrier protein E2 <=> Glycine cleavage system H + Enzyme N6-(dihydrolipoyl)lysine (R12432, EC 2.3.1.204). Catalysed by lipoyltransferase 1: LIPT1 (107517018).

Glutathione biosynthesis, glutamate => glutathione (module M00118, complete in this genome)
Step 1: L-Glutamate => gamma-L-Glutamyl-L-cysteine. ATP + L-Glutamate + L-Cysteine <=> ADP + Orthophosphate + gamma-L-Glutamyl-L-cysteine (R00894, EC 6.3.2.2). Catalysed by glutamate---cysteine ligase catalytic subunit: GCLC (107515262); glutamate---cysteine ligase regulatory subunit: GCLM (107504761).
Step 2: gamma-L-Glutamyl-L-cysteine => Glutathione. ATP + gamma-L-Glutamyl-L-cysteine + Glycine <=> ADP + Orthophosphate + Glutathione (R00497, EC 6.3.2.3). Catalysed by glutathione synthase: GSS (107500789).

De novo pyrimidine biosynthesis, glutamine (+ PRPP) => UMP (module M00051, partly present)
Step 1: L-Glutamine => Carbamoyl phosphate. 2 ATP + L-Glutamine + HCO3- + H2O <=> 2 ADP + Orthophosphate + L-Glutamate + Carbamoyl phosphate (R00575, EC 6.3.5.5). Catalysed by carbamoyl-phosphate synthase / aspartate carbamoyltransferase / dihydroorotase: CAD (107502147).
Step 2: Carbamoyl phosphate => N-Carbamoyl-L-aspartate. Carbamoyl phosphate + L-Aspartate <=> Orthophosphate + N-Carbamoyl-L-aspartate (R01397, EC 2.1.3.2). Catalysed by carbamoyl-phosphate synthase / aspartate carbamoyltransferase / dihydroorotase: CAD.
Step 3: N-Carbamoyl-L-aspartate => (S)-Dihydroorotate. (S)-Dihydroorotate + H2O <=> N-Carbamoyl-L-aspartate (R01993, EC 3.5.2.3). Catalysed by carbamoyl-phosphate synthase / aspartate carbamoyltransferase / dihydroorotase: CAD.
Step 4: (S)-Dihydroorotate => Orotate. (S)-Dihydroorotate + Quinone <=> Orotate + Hydroquinone (R01868, EC 1.3.5.2). Catalysed by dihydroorotate dehydrogenase: DHODH (107520551).
Step 5: Orotate + 5-Phospho-alpha-D-ribose 1-diphosphate => Orotidine 5'-phosphate. Orotidine 5'-phosphate + Diphosphate <=> Orotate + 5-Phospho-alpha-D-ribose 1-diphosphate (R01870, EC 2.4.2.10). Catalysed by uridine monophosphate synthetase: UMPS (107505239).
Step 6: Orotidine 5'-phosphate => UMP. Orotidine 5'-phosphate <=> UMP + CO2 (R00965, EC 4.1.1.23). Catalysed by uridine monophosphate synthetase: UMPS.

Heme biosynthesis, bacteria, glutamyl-tRNA => coproporphyrin III => heme (module M00926, partly present)
Step 1: L-Glutamyl-tRNA(Glu) => (S)-4-Amino-5-oxopentanoate. Reaction R04109. No gene is listed for this step.
Step 2: (S)-4-Amino-5-oxopentanoate => 5-Aminolevulinate. Reaction R02272. No gene is listed for this step.
Step 3: 5-Aminolevulinate => Porphobilinogen. Reaction R00036 (ALAD), as in step 2 of module M00868.
Step 4: Porphobilinogen => Hydroxymethylbilane. Reaction R00084 (HMBS), as in step 3 of module M00868.
Step 5: Hydroxymethylbilane => Uroporphyrinogen III. Reaction R03165 (UROS), as in step 4 of module M00868.
Step 6: Uroporphyrinogen III => Coproporphyrinogen III. Reaction R03197 (UROD), as in step 5 of module M00868.
Step 7: Coproporphyrinogen III => Coproporphyrin III. Coproporphyrinogen III + 3 Oxygen <=> Coproporphyrin III + 3 Hydrogen peroxide (R04178, EC 1.3.3.15). Catalysed by protoporphyrinogen/coproporphyrinogen III oxidase: PPOX.
Step 8: Coproporphyrin III => Fe-coproporphyrin III. Fe-coproporphyrin III + 2 H+ <=> Coproporphyrin III + Fe2+ (R11329, EC 4.99.1.9). Catalysed by protoporphyrin/coproporphyrin ferrochelatase: FECH.
Step 9: Fe-coproporphyrin III => Heme. Reaction R11522. No gene is listed for this step.

NAD biosynthesis, aspartate => quinolinate => NAD (module M00115, partly present)
Step 1: L-Aspartate => Iminoaspartate. L-Aspartate + NAD+ <=> Iminoaspartate + NADH + H+ (R07410, EC 1.4.1.21). Catalysed by aspartate dehydrogenase: ASPDH (107500464). Alternatively: L-Aspartate + NADP+ <=> Iminoaspartate + NADPH + H+ (R07407, EC 1.4.1.21). Catalysed by aspartate dehydrogenase: ASPDH.
Step 2: Iminoaspartate => Quinolinate. Reaction R04292. No gene is listed for this step.
Step 3: Quinolinate => Nicotinate D-ribonucleotide. Reaction R03348 (QPRT), as in step 7 of module M00912.
Step 4: Nicotinate D-ribonucleotide => Deamino-NAD+. Reaction R03005 (NMNAT3, NMNAT2, NMNAT1), as in step 8 of module M00912.
Step 5: Deamino-NAD+ => NAD+. Reaction R00257 (NADSYN1), as in step 9 of module M00912.

Lipoic acid biosynthesis, plants and bacteria, octanoyl-ACP => dihydrolipoyl-E2/H (module M00881, partly present)
Step 1: Octanoyl-[acp] => [Lipoyl-carrier protein E2]-N6-octanoyl-L-lysine. Octanoyl-[acp] + Lipoyl-carrier protein E2 <=> [Lipoyl-carrier protein E2]-N6-octanoyl-L-lysine + Acyl-carrier protein (R12427, EC 2.3.1.181). Catalysed by lipoyltransferase 1: LIPT1.
Step 2: [Lipoyl-carrier protein E2]-N6-octanoyl-L-lysine => Enzyme N6-(dihydrolipoyl)lysine. [Lipoyl-carrier protein E2]-N6-octanoyl-L-lysine + [Fe-S] cluster scaffold protein carrying a [4Fe-4S]2+ cluster + 2 S-Adenosyl-L-methionine + 2 Reduced [2Fe-2S] ferredoxin + 8 H+ <=> Enzyme N6-(dihydrolipoyl)lysine + [Fe-S] cluster scaffold protein + 2 Hydrogen sulfide + 4 Fe2+ + 2 L-Methionine + 2 5'-Deoxyadenosine + 2 Oxidized [2Fe-2S] ferredoxin (R12423, EC 2.8.1.8). Catalysed by lipoyl synthase: LIAS.
Step 3: From the substrate of step 1: Octanoyl-[acp] => [Glycine cleavage system H]-N6-octanoyl-L-lysine. Reaction R12428 (LIPT2), as in step 1 of module M00883.
Step 4: [Glycine cleavage system H]-N6-octanoyl-L-lysine => Dihydrolipoylprotein. Reaction R12424 (LIAS), as in step 2 of module M00883.

Further reactions
- L-Glutamate => L-Glutamyl-tRNA(Glu). tRNA(Glu) + L-Glutamate + ATP <=> L-Glutamyl-tRNA(Glu) + Diphosphate + AMP (R05578, EC 6.1.1.17). Catalysed by glutamyl-tRNA synthetase: EARS2 (107516088); bifunctional glutamyl/prolyl-tRNA synthetase: EPRS1 (107520850).
- Malonyl-[acp] methyl ester => 3-Ketoglutaryl-[acp] methyl ester. Malonyl-[acp] methyl ester + Malonyl-[acyl-carrier protein] <=> 3-Ketoglutaryl-[acp] methyl ester + CO2 + Acyl-carrier protein (R10115, EC 2.3.1.179). Catalysed by 3-oxoacyl-[acyl-carrier-protein] synthase II: OXSM (107513180).
- Glutaryl-[acp] methyl ester => 3-Ketopimeloyl-[acp] methyl ester. Glutaryl-[acp] methyl ester + Malonyl-[acyl-carrier protein] <=> 3-Ketopimeloyl-[acp] methyl ester + CO2 + Acyl-carrier protein (R10119, EC 2.3.1.179). Catalysed by 3-oxoacyl-[acyl-carrier-protein] synthase II: OXSM.
- Riboflavin => FMN. ATP + Riboflavin <=> ADP + FMN (R00549, EC 2.7.1.26). Catalysed by riboflavin kinase: RFK (107517199).
- FMN => FAD. ATP + FMN <=> Diphosphate + FAD (R00161, EC 2.7.7.2). Catalysed by FAD synthetase: FLAD1 (107505468).
- 5-Methoxy-2-methyl-3-(all-trans-polyprenyl)benzene-1,4-diol => 3-Demethylubiquinol. 5-Methoxy-2-methyl-3-(all-trans-polyprenyl)benzene-1,4-diol + Reduced acceptor + Oxygen <=> 3-Demethylubiquinol + Acceptor + H2O (R12067, EC 1.14.99.60). Catalysed by 3-demethoxyubiquinol 3-hydroxylase: COQ7.
- Cob(II)yrinate a,c diamide => Adenosyl cobyrinate a,c diamide. 2 ATP + 2 Cob(II)yrinate a,c diamide + [Reduced NADPH---hemoprotein reductase] <=> 2 Triphosphate + 2 Adenosyl cobyrinate a,c diamide + [Oxidized NADPH---hemoprotein reductase] (R12184, EC 2.5.1.17). Catalysed by cob(I)alamin adenosyltransferase: MMAB (107500129).
- D-Fructose 6-phosphate => D-Mannose 6-phosphate. D-Mannose 6-phosphate <=> D-Fructose 6-phosphate (R00772, EC 5.3.1.8). Catalysed by mannose-6-phosphate isomerase: MPI (107510526).
- D-Mannose 6-phosphate <=> D-Mannose 1-phosphate (R01818, EC 5.4.2.8). Catalysed by phosphomannomutase: PMM1 (107505583), PMM2 (107515373).
- D-Mannose 1-phosphate => GDP-mannose. GTP + D-Mannose 1-phosphate <=> Diphosphate + GDP-mannose (R00885, EC 2.7.7.13). Catalysed by mannose-1-phosphate guanylyltransferase: GMPPB (107513360), GMPPA (107516775).
- Dihydropteroate => Dihydrofolate. ATP + Dihydropteroate + L-Glutamate <=> ADP + Orthophosphate + Dihydrofolate (R02237, EC 6.3.2.17). Catalysed by folylpolyglutamate synthase: FPGS (107520240).
- Dihydrofolate <=> Tetrahydrofolate. Tetrahydrofolate + NAD+ <=> Dihydrofolate + NADH + H+ (R00936, EC 1.5.1.3). Catalysed by dihydrofolate reductase: DHFR (107499344).
- Dihydrofolate <=> Tetrahydrofolate. Tetrahydrofolate + NADP+ <=> Dihydrofolate + NADPH + H+ (R00939, EC 1.5.1.3). Catalysed by dihydrofolate reductase: DHFR.
- 2-Oxo-3-hydroxy-4-phosphobutanoate <=> O-Phospho-4-hydroxy-L-threonine. O-Phospho-4-hydroxy-L-threonine + 2-Oxoglutarate <=> 2-Oxo-3-hydroxy-4-phosphobutanoate + L-Glutamate (R05085, EC 2.6.1.52). Catalysed by phosphoserine aminotransferase: PSAT1 (107517198).
- Pyridoxine phosphate => Pyridoxal phosphate. Pyridoxine phosphate + Oxygen <=> Hydrogen peroxide + Pyridoxal phosphate (R00278, EC 1.4.3.5). Catalysed by pyridoxamine 5'-phosphate oxidase: PNPO (107520661).
- Thiamin monophosphate => Thiamine. Thiamin monophosphate + H2O <=> Thiamine + Orthophosphate (R02135, EC 3.1.3.1). Catalysed by alkaline phosphatase: 107504939, 107504991, ALPL (107513051).
- Thiamine => Thiamin diphosphate. ATP + Thiamine <=> AMP + Thiamin diphosphate (R00619, EC 2.7.6.2). Catalysed by thiamine pyrophosphokinase: TPK1 (107516930).
- L-Valine <=> 3-Methyl-2-oxobutanoic acid. L-Valine + 2-Oxoglutarate <=> 3-Methyl-2-oxobutanoic acid + L-Glutamate (R01214, EC 2.6.1.42). Catalysed by branched-chain amino acid aminotransferase: BCAT1 (107497457), BCAT2 (107498876).
- 3-Aminopropanal => beta-Alanine. 3-Aminopropanal + NAD+ + H2O <=> beta-Alanine + NADH + H+ (R00904, EC 1.2.1.3). Catalysed by aldehyde dehydrogenase (NAD+): ALDH16A1 (107498816), ALDH3A2 (107511066), ALDH1B1 (107511660), ALDH2 (107513257).
- 7,8-Dihydroneopterin 3'-triphosphate => 7,8-Dihydroneopterin. 7,8-Dihydroneopterin 3'-triphosphate + 3 H2O <=> 7,8-Dihydroneopterin + 3 Orthophosphate (R04620, EC 3.1.3.1). Catalysed by alkaline phosphatase: 107504939, 107504991, ALPL.
- Phylloquinol => Vitamin K1 epoxide. Gla protein + Vitamin K1 epoxide + H2O <=> Gla protein precursor + Phylloquinol + CO2 + Oxygen (R05144, EC 4.1.1.90). Catalysed by vitamin K-dependent gamma-carboxylase: GGCX (107506180).
- Vitamin K1 epoxide => Phylloquinone. Phylloquinone + Oxidized dithiothreitol + H2O <=> Vitamin K1 epoxide + Dithiothreitol (R03511, EC 1.17.4.4). Catalysed by vitamin-K-epoxide reductase (warfarin-sensitive): VKORC1 (107503984), VKORC1L1 (107507444).
- Phylloquinone => Phylloquinol. Phylloquinone + NADH + H+ <=> Phylloquinol + NAD+ (R03816, EC 1.6.5.2). Catalysed by NAD(P)H dehydrogenase (quinone): NQO1 (107511925), 107514970.
- Heme => Heme O. Heme + H2O + trans,trans-Farnesyl diphosphate <=> Heme O + Diphosphate (R07411, EC 2.5.1.141). Catalysed by heme o synthase: 107519012.
- Heme O => Heme A. Heme O + H2O + 2 Acceptor <=> Heme A + 2 Reduced acceptor (R07412, EC 1.17.99.9). Catalysed by heme a synthase: COX15 (107499764).
- GTP => 7,8-Dihydroneopterin 3'-triphosphate. GTP + H2O <=> 7,8-Dihydroneopterin 3'-triphosphate + Formate (R00424, EC 3.5.4.16). Catalysed by GTP cyclohydrolase IA: GCH1 (107503956).
- 7,8-Dihydroneopterin 3'-triphosphate => 6-Pyruvoyltetrahydropterin. 7,8-Dihydroneopterin 3'-triphosphate <=> 6-Pyruvoyltetrahydropterin + Triphosphate (R04286, EC 4.2.3.12). Catalysed by 6-pyruvoyltetrahydropterin/6-carboxytetrahydropterin synthase: PTS (107512961).
- 6-Pyruvoyltetrahydropterin => Tetrahydrobiopterin. Tetrahydrobiopterin + 2 NADP+ <=> 6-Pyruvoyltetrahydropterin + 2 NADPH + 2 H+ (R08208, EC 1.1.1.153). Catalysed by sepiapterin reductase: SPR (107502940).
- Menaquinol => 2,3-Epoxymenaquinone. 2,3-Epoxymenaquinone + Gla protein + H2O <=> Menaquinol + Gla protein precursor + CO2 + Oxygen (R09991, EC 4.1.1.90). Catalysed by vitamin K-dependent gamma-carboxylase: GGCX.
- 2,3-Epoxymenaquinone => Menaquinone. 2,3-Epoxymenaquinone + Dithiothreitol <=> Menaquinone + Oxidized dithiothreitol + H2O (R09992, EC 1.17.4.4). Catalysed by vitamin-K-epoxide reductase (warfarin-sensitive): VKORC1, VKORC1L1.
- Menaquinone => Menaquinol. Menaquinone + H+ + NADH <=> Menaquinol + NAD+ (R02964, EC 1.6.5.2). Catalysed by NAD(P)H dehydrogenase (quinone): NQO1, 107514970.
- NAD+ => NADP+. ATP + NAD+ <=> ADP + NADP+ (R00104, EC 2.7.1.23). Catalysed by NAD+ kinase: NADK2 (107509712), NADK (107510692).
- Dihydrofolate <=> Folate. Dihydrofolate + NAD+ <=> Folate + NADH + H+ (R02235, EC 1.5.1.3). Catalysed by dihydrofolate reductase: DHFR.
- Folate => Tetrahydrofolate. Tetrahydrofolate + 2 NAD+ <=> Folate + 2 NADH + 2 H+ (R00937, EC 1.5.1.3). Catalysed by dihydrofolate reductase: DHFR.
- Tetrahydrofolate <=> THF-L-glutamate. ATP + Tetrahydrofolate + L-Glutamate <=> ADP + Orthophosphate + THF-L-glutamate (R00942, EC 6.3.2.17). Catalysed by folylpolyglutamate synthase: FPGS.
- Folate => Tetrahydrofolate. Tetrahydrofolate + 2 NADP+ <=> Folate + 2 NADPH + 2 H+ (R00940, EC 1.5.1.3). Catalysed by dihydrofolate reductase: DHFR.
- Dihydrofolate <=> Folate. Dihydrofolate + NADP+ <=> Folate + NADPH + H+ (R02236, EC 1.5.1.3). Catalysed by dihydrofolate reductase: DHFR.
- Enzyme N6-(dihydrolipoyl)lysine <=> Enzyme N6-(lipoyl)lysine. Enzyme N6-(dihydrolipoyl)lysine + NAD+ <=> Enzyme N6-(lipoyl)lysine + NADH + H+ (R07618, EC 1.8.1.4). Catalysed by dihydrolipoyl dehydrogenase: DLD (107501077).
- beta-Carotene => Retinal. beta-Carotene + Oxygen <=> 2 Retinal (R00032, EC 1.13.11.63). Catalysed by beta-carotene 15,15'-dioxygenase: BCO1 (107521326).
- Pyridoxal <=> Pyridoxal phosphate. Pyridoxal phosphate + H2O <=> Pyridoxal + Orthophosphate (R00173, EC 3.1.3.74). Catalysed by pyridoxal phosphatase: PDXP (107519284); pyridoxal phosphate phosphatase PHOSPHO2: PHOSPHO2 (107521050).
- Pyridoxal <=> Pyridoxal phosphate. ATP + Pyridoxal <=> ADP + Pyridoxal phosphate (R00174, EC 2.7.1.35). Catalysed by pyridoxine kinase: PDXK (107510197).
- L-Methionine => S-Adenosyl-L-methionine. Orthophosphate + Diphosphate + S-Adenosyl-L-methionine <=> ATP + L-Methionine + H2O (R00177, EC 2.5.1.6). Catalysed by S-adenosylmethionine synthetase: MAT1A (107498468), MAT2A (107506191), MAT2B (107521908).
- Nicotinate => Nicotinate D-ribonucleotide. Nicotinate D-ribonucleotide + Diphosphate + ADP + Orthophosphate <=> Nicotinate + 5-Phospho-alpha-D-ribose 1-diphosphate + ATP + H2O + H+ (R01724, EC 6.3.4.21). Catalysed by nicotinate phosphoribosyltransferase: NAPRT (107507884).
- Cob(I)alamin => Cobamide coenzyme. ATP + Cob(I)alamin <=> Triphosphate + Cobamide coenzyme (R01492, EC 2.5.1.17). Catalysed by cob(I)alamin adenosyltransferase: MMAB.
- Pyridoxine <=> Pyridoxine phosphate. ATP + Pyridoxine <=> ADP + Pyridoxine phosphate (R01909, EC 2.7.1.35). Catalysed by pyridoxine kinase: PDXK.
- Pyridoxine <=> Pyridoxine phosphate. Pyridoxine + Orthophosphate <=> Pyridoxine phosphate + H2O (R01911, EC 3.1.3.74). Catalysed by pyridoxal phosphatase: PDXP; pyridoxal phosphate phosphatase PHOSPHO2: PHOSPHO2.
- Retinol <=> Retinal. Retinol + NAD+ <=> Retinal + NADH + H+ (R02124, EC 1.1.1.105). Catalysed by 17beta-estradiol 17-dehydrogenase / all-trans-retinol dehydrogenase (NAD+) / 3alpha(17beta)-hydroxysteroid dehydrogenase (NAD+): HSD17B6 (107521200).
- 3-(4-Hydroxyphenyl)pyruvate => Homogentisate. 3-(4-Hydroxyphenyl)pyruvate + Oxygen <=> Homogentisate + CO2 (R02521, EC 1.13.11.27). Catalysed by 4-hydroxyphenylpyruvate dioxygenase: HPD (107515235).
- L-Cysteine => [Enzyme]-S-sulfanylcysteine. [Enzyme]-cysteine + L-Cysteine <=> [Enzyme]-S-sulfanylcysteine + L-Alanine (R07460, EC 2.8.1.7). Catalysed by cysteine desulfurase: NFS1 (107501275).
- Retinol <=> Retinal. Retinol + NADP+ <=> Retinal + NADPH + H+ (R08379, EC 1.1.1.300). Catalysed by short-chain dehydrogenase/reductase 3: DHRS3 (107513138); retinol dehydrogenase 11: RDH11 (107503265); retinol dehydrogenase 12: RDH12 (107503281); retinol dehydrogenase 13: RDH13 (107515444).
- 7,8-Dihydrobiopterin => Tetrahydrobiopterin. Tetrahydrobiopterin + NADP+ <=> 7,8-Dihydrobiopterin + NADPH + H+ (R11765, EC 1.5.1.3). Catalysed by dihydrofolate reductase: DHFR.
- THF-polyglutamate <=> THF-polyglutamate. ATP + THF-polyglutamate(n) + L-Glutamate <=> ADP + Orthophosphate + THF-polyglutamate(n+1) (R04241, EC 6.3.2.17). Catalysed by folylpolyglutamate synthase: FPGS.
- THF-polyglutamate => Tetrahydrofolate. THF-polyglutamate + (n-1) H2O <=> Tetrahydrofolate + (n-1) L-Glutamate (R04242, EC 3.4.19.9). Catalysed by gamma-glutamyl hydrolase: GGH (107521315).

Modules complete in this genome
- Ubiquinone biosynthesis, eukaryotes, 4-hydroxybenzoate + polyprenyl-PP => ubiquinone (M00128)
- Ascorbate biosynthesis, animals, glucose-1P => ascorbate (M00129)
- Adenine ribonucleotide biosynthesis, IMP => ADP,ATP (M00049)
- Pyrimidine ribonucleotide biosynthesis, UMP => UDP/UTP,CDP/CTP (M00052)
- C1-unit interconversion, eukaryotes (M00141)
- Glutathione biosynthesis, glutamate => glutathione (M00118)
- Coenzyme A biosynthesis, pantothenate => CoA (M00120)
- Heme biosynthesis, animals and fungi, glycine => heme (M00868)
- Tetrahydrobiopterin biosynthesis, GTP => BH4 (M00842)
- Lipoic acid biosynthesis, eukaryotes, octanoyl-ACP => dihydrolipoyl-H (M00882)
- Lipoic acid biosynthesis, animals and bacteria, octanoyl-ACP => dihydrolipoyl-H => dihydrolipoyl-E2 (M00883)
- Molybdenum cofactor biosynthesis, GTP => molybdenum cofactor (M00880)
- NAD biosynthesis, tryptophan => quinolinate => NAD (M00912)
